Arginine and proline metabolism in an organism or community that the file does not name
Subsystem of workspaceFinalTests12thSep (franciscozorrilla/Chalmers-iGEM2018), a genome-scale metabolic model of an organism or community that the file does not name. It holds 27 reactions and 22 genes.

1. adenosylmethionine decarboxylase, EC 4.1.1.50
   H+ + S-adenosyl-L-methionine => CO2 + S-adenosylmethioninamine  (system)
   Genes: KQC41184.1
   Note: Reaction included by getModelFromHomology

2. spermidine synthase, EC 2.5.1.16
   putrescine + S-adenosylmethioninamine => 5'-S-methyl-5'-thioadenosine + H+ + spermidine  (system)
   Genes: KQC40678.1 or KQC42265.1
   Note: Reaction included by getModelFromHomology

3. spermine synthase, EC 2.5.1.22
   S-adenosylmethioninamine + spermidine => 5'-S-methyl-5'-thioadenosine + H+ + spermine  (system)
   Genes: KQC40678.1 or KQC42265.1
   Note: Reaction included by getModelFromHomology

4. poylamine oxidase, EC 1.5.3.17
   H2O + oxygen + spermine => 3-aminopropanal + hydrogen peroxide + spermidine  (system)
   Genes: KQC41785.1
   Note: Reaction included by getModelFromHomology

5. aldehyde dehydrogenase (acetylaldehyde, NAD), EC 1.2.1.5
   acetaldehyde + H2O + NAD => acetate + 2 H+ + NADH  (system)
   Genes: KQC40567.1 or KQC40810.1 or KQC41919.1 or KQC41920.1 or KQC44387.1
   Note: Reaction included by getModelFromHomology

6. aldehyde dehydrogenase (indole-3-acetaldehyde, NAD), EC 1.2.1.5
   H2O + indol-3-ylacetaldehyde + NAD => 2 H+ + indole-3-acetate + NADH  (system)
   Genes: KQC40567.1 or KQC40810.1 or KQC41919.1 or KQC41920.1 or KQC44387.1
   Note: Reaction included by getModelFromHomology

7. Aminobutyraldehyde dehydrogenase, EC 1.2.1.5
   4-aminobutanal + H2O + NAD => gamma-aminobutyrate + 2 H+ + NADH  (system)
   Genes: KQC40567.1 or KQC40810.1 or KQC41919.1 or KQC41920.1 or KQC44387.1
   Note: Reaction included by getModelFromHomology

8. arginase, EC 3.5.3.1
   H2O + L-arginine => ornithine + urea  (system)
   Genes: KQC40521.1 or KQC45837.1
   Note: Reaction included by getModelFromHomology

9. ornithine decarboxylase, EC 4.1.1.17
   H+ + ornithine => CO2 + putrescine  (system)
   Genes: KQC42792.1
   Note: Reaction included by getModelFromHomology

10. ornithine transaminase, EC 2.6.1.13
   2-oxoglutarate + ornithine => L-glutamate + L-glutamic 5-semialdehyde  (system)
   Genes: KQC42505.1
   Note: Reaction included by getModelFromHomology

11. 1-pyrroline-5-carboxylate dehydrogenase, EC 1.2.1.88
   1-pyrroline-5-carboxylate + 2 H2O + NAD <=> H+ + L-glutamate + NADH  (system)
   Genes: KQC43536.1
   Note: Reaction included by getModelFromHomology

12. aspartate transaminase, EC 2.6.1.1
   2-oxoglutarate + L-aspartate <=> L-glutamate + oxaloacetate  (system)
   Genes: KQC42154.1 or KQC42727.1
   Note: Reaction included by getModelFromHomology

13. aspartate transaminase, EC 2.6.1.1
   L-glutamate + oxaloacetate => 2-oxoglutarate + L-aspartate  (system)
   Genes: KQC42154.1 or KQC42727.1
   Note: Reaction included by getModelFromHomology

14. L-erythro-4-hydroxyglutamate:2-oxoglutarate aminotransferase, EC 2.6.1.1
   2-oxoglutarate + erythro-4-hydroxy-L-glutamic acid => 4-hydroxy-2-oxoglutarate + L-glutamate  (system)
   Genes: KQC42154.1 or KQC42727.1
   Note: Reaction included by getModelFromHomology

15. glutamate 5-kinase, EC 2.7.2.11
   ATP + L-glutamate => ADP + L-gamma-glutamyl phosphate  (system)
   Genes: KQC43540.1 or KQC44694.1
   Note: Reaction included by getModelFromHomology

16. glutamate-5-semialdehyde dehydrogenase, EC 1.2.1.41
   H+ + L-gamma-glutamyl phosphate + NADPH => L-glutamic 5-semialdehyde + NADP(+) + phosphate  (system)
   Genes: KQC40854.1
   Note: Reaction included by getModelFromHomology

17. aldehyde dehydrogenase (acetaldehyde, NADP), EC 1.2.1.4, 1.2.1.5
   acetaldehyde + H2O + NADP(+) => acetate + 2 H+ + NADPH  (system)
   Genes: KQC40567.1 or KQC40810.1 or KQC41919.1 or KQC41920.1 or KQC44387.1
   Note: Reaction included by getModelFromHomology

18. aldehyde dehydrogenase (indole-3-acetaldehyde, NADP), EC 1.2.1.4, 1.2.1.5
   H2O + indol-3-ylacetaldehyde + NADP(+) => 2 H+ + indole-3-acetate + NADPH  (system)
   Genes: KQC40567.1 or KQC40810.1 or KQC41919.1 or KQC41920.1 or KQC44387.1
   Note: Reaction included by getModelFromHomology

19. tyrosine transaminase, EC 2.6.1.1
   3-(4-hydroxyphenyl)pyruvate + L-glutamate => 2-oxoglutarate + L-tyrosine  (system)
   Genes: KQC42154.1 or KQC42727.1
   Note: Reaction included by getModelFromHomology

20. cytosine deaminase, EC 3.5.4.1
   cytosine + H+ + H2O => ammonium + uracil  (system)
   Genes: KQC40672.1
   Note: Reaction included by getModelFromHomology

21. L-1-pyrroline-3-hydroxy-5-carboxylate dehydrogenase, EC 1.2.1.88
   1-pyrroline-3-hydroxy-5-carboxylic acid + 2 H2O + NAD <=> erythro-4-hydroxy-L-glutamic acid + H+ + NADH  (system)
   Genes: KQC43536.1
   Note: Reaction included by getModelFromHomology

22. L-4-hydroxyglutamate semialdehyde dehydrogenase, EC 1.2.1.88
   H2O + L-4-hydroxyglutamic semialdehyde + NAD <=> erythro-4-hydroxy-L-glutamic acid + 2 H+ + NADH  (system)
   Genes: KQC43536.1
   Note: Reaction included by getModelFromHomology

23. L-hydroxyproline reductase (NADP), EC 1.5.1.2
   1-pyrroline-3-hydroxy-5-carboxylic acid + 2 H+ + NADPH => L-proline + NADP(+)  (system)
   Genes: KQC44335.1
   Note: Reaction included by getModelFromHomology

24. proline oxidase (NAD), EC 1.5.5.2
   FAD + L-proline => 1-pyrroline-5-carboxylate + FADH2  (system)
   Genes: KQC42261.1
   Note: Reaction included by getModelFromHomology

25. pyrroline-5-carboxylate reductase, EC 1.5.1.2
   1-pyrroline-5-carboxylate + 2 H+ + NADPH => L-proline + NADP(+)  (system)
   Genes: KQC44335.1
   Note: Reaction included by getModelFromHomology

26. poylamine oxidase, EC 1.5.3.17
   H2O + N(1)-acetylspermine + oxygen => 3-aminopropanal + hydrogen peroxide + N(1)-acetylspermidine  (system)
   Genes: KQC41785.1
   Note: Reaction included by getModelFromHomology

27. polyamine oxidase, EC 1.5.3.17
   H2O + N(1)-acetylspermidine + oxygen => 3-aminopropanal + hydrogen peroxide + N-acetylputrescine  (system)
   Genes: KQC41785.1
   Note: Reaction included by getModelFromHomology

Genes: KQC43536.1, KQC41184.1, KQC40567.1, KQC40810.1, KQC41919.1, KQC41920.1, KQC44387.1, KQC40521.1, KQC45837.1, KQC42154.1, KQC42727.1, KQC40672.1, KQC43540.1, KQC44694.1, KQC40854.1, KQC44335.1, KQC42792.1, KQC42505.1, KQC41785.1, KQC42261.1, KQC40678.1, KQC42265.1